Base excision repair - Alteromonas sp. RKMC-009
KEGG pathway alr03410
Organism: Alteromonas sp. RKMC-009 (Prokaryotes > Bacteria > other Gammaproteobacteria > Alteromonas)
The steps and any description are KEGG's general ones. This genome's genes are matched to them by orthology.
Class: Genetic Information Processing > Replication and repair

[Genes]
DS731_07240: endonuclease III [K10773; EC 3.2.2.-, 4.2.99.18]
DS731_15900: uracil-DNA glycosylase [K03648; EC 3.2.2.27]
mutY (DS731_19390): A/G-specific adenine glycosylase [K03575; EC 3.2.2.31]
mutM (DS731_00295): bifunctional DNA-formamidopyrimidine glycosylase/DNA-(apurinic or apyrimidinic site) lyase [K10563; EC 3.2.2.23, 4.2.99.18]
DS731_20505: DNA-3-methyladenine glycosylase 2 family protein [K13529; EC 3.2.2.21]
DS731_00045: DNA-3-methyladenine glycosylase I [K01246; EC 3.2.2.20]
xthA (DS731_12265): exodeoxyribonuclease III [K01142; EC 3.1.11.2]
polA (DS731_00075): DNA polymerase I [K02335; EC 2.7.7.7]
recJ (DS731_04270): single-stranded-DNA-specific exonuclease RecJ [K07462; EC 3.1.-.-]
ligA (DS731_10320): NAD-dependent DNA ligase LigA [K01972; EC 6.5.1.2]
